Folate biosynthesis in Limosilactobacillus mucosae
Subsystem of Lactobacillus mucosae CRL573 (Tjmoutinho/Lactobacillus), a genome-scale metabolic model of Limosilactobacillus mucosae. It holds 12 reactions and 13 genes.
The model file names no subsystems; reactions are grouped by the subsystem or pathway that their identifiers have in BiGG, VMH, KEGG or MetaCyc, so a group may be only a fragment of its pathway.

1. 2-amino-4-hydroxy-6-(D-erythro-1,2,3-trihydroxypropyl)-7,8-dihydropteridine glycolaldehyde-lyase, EC 4.1.2.25
   Dihydroneopterin <=> Glycolaldehyde + 6-hydroxymethyl dihydropterin  (cytosol)
   Genes: 97478_._10_._peg_._284

2. ATP:2-amino-4-hydroxy-6-hydroxymethyl-7,8-dihydropteridine 6'-pyrophosphotransferase, EC 2.7.6.3
   ATP + 6-hydroxymethyl dihydropterin <=> AMP + H+ + 2-Amino-4-hydroxy-6-hydroxymethyl-7-8-dihydropteridinediphosphate  (cytosol)
   Genes: 97478_._10_._peg_._283

3. 2-amino-4-hydroxy-6-hydroxymethyl-7,8-dihydropteridine-diphosphate:4-aminobenzoate 2-amino-4-hydroxydihydropteridine-6-methenyltransferase, EC 2.5.1.15
   ABEE + 2-Amino-4-hydroxy-6-hydroxymethyl-7-8-dihydropteridinediphosphate => PPi + H+ + Dihydropteroate  (cytosol)
   Genes: 97478_._10_._peg_._276 or (97478_._10_._peg_._991 or 97478_._10_._peg_._993)

4. 2-amino-4-hydroxy-6-hydroxymethyl-7,8-dihydropteridine:4-aminobenzoate 2-amino-4-hydroxydihydropteridine-6-methenyltransferase, EC 2.5.1.15
   ABEE + 6-hydroxymethyl dihydropterin <=> H2O + Dihydropteroate  (cytosol)
   Genes: 97478_._10_._peg_._276 or (97478_._10_._peg_._991 or 97478_._10_._peg_._993)

5. 7,8-dihydropteroate:L-glutamate ligase (ADP-forming), EC 6.3.2.12, 6.3.2.17
   ATP + L-Glutamate + Dihydropteroate => ADP + Phosphate + H+ + Dihydrofolate  (cytosol)
   Genes: (97478_._10_._peg_._1148 or 97478_._10_._peg_._279 or 97478_._10_._peg_._280 or 97478_._10_._peg_._281) and (97478_._10_._peg_._1148 or 97478_._10_._peg_._279 or 97478_._10_._peg_._280 or 97478_._10_._peg_._281)

6. 5,6,7,8-tetrahydrobiopterin:NAD+ oxidoreductase, EC 1.5.1.34, 1.6.99.7
   NADH + H+ + Dihydrobiopterin <=> NAD + Tetrahydrobiopterin  (cytosol)
   Genes: 97478_._10_._peg_._2359 or 97478_._10_._peg_._2360

7. 5,6,7,8-tetrahydrobiopterin:NADP+ oxidoreductase, EC 1.5.1.34
   NADPH + H+ + Dihydrobiopterin <=> NADP + Tetrahydrobiopterin  (cytosol)
   Genes: 97478_._10_._peg_._2359 or 97478_._10_._peg_._2360

8. GTP 8,9-hydrolase, EC 3.5.4.16
   H2O + GTP => Formamidopyrimidine nucleoside triphosphate  (cytosol)
   Genes: 97478_._10_._peg_._282 or 97478_._10_._peg_._950

9. formamidopyrimidine nucleoside triphosphate amidohydrolase, EC 3.5.4.16
   H2O + Formamidopyrimidine nucleoside triphosphate <=> Formate + H+ + 2,5-Diaminopyrimidine nucleoside triphosphate  (cytosol)
   Genes: 97478_._10_._peg_._282 or 97478_._10_._peg_._950

10. 2,5-Diaminopyrimidine nucleoside triphosphate mutase, EC 3.5.4.16
   2,5-Diaminopyrimidine nucleoside triphosphate <=> 2,5-Diamino-6-(5'-triphosphoryl-3',4'-trihydroxy-2'-oxopentyl)- amino-4-oxopyrimidine  (cytosol)
   Genes: 97478_._10_._peg_._282 or 97478_._10_._peg_._950

11. 2-Amino-4-hydroxy-6-(erythro-1,2,3-trihydroxypropyl) dihydropteridine triphosphate hydrolase, EC 3.5.4.16
   2,5-Diamino-6-(5'-triphosphoryl-3',4'-trihydroxy-2'-oxopentyl)- amino-4-oxopyrimidine => H2O + 7,8-Dihydroneopterin 3'-triphosphate  (cytosol)
   Genes: 97478_._10_._peg_._282 or 97478_._10_._peg_._950

12. Tetrahydrofolate:L-glutamate gamma-ligase (ADP-forming), EC 6.3.2.17
   ATP + L-Glutamate + Tetrahydrofolate => ADP + Phosphate + H+ + THF-L-glutamate  (cytosol)
   Genes: (97478_._10_._peg_._1148 or 97478_._10_._peg_._279 or 97478_._10_._peg_._280 or 97478_._10_._peg_._281) and (97478_._10_._peg_._1148 or 97478_._10_._peg_._279 or 97478_._10_._peg_._280 or 97478_._10_._peg_._281)